One subsystem of bin16_IDBA_re-assembly_contigs.fa_assembly.RAST.mdl (vicru93/Community-scale-metabolic-modelling-in-AD), a genome-scale metabolic model of an organism or community that the file does not name: 71 reactions and 9 genes.
The model file names no subsystems; reactions are grouped by the subsystem or pathway that their identifiers have in BiGG, VMH, KEGG or MetaCyc, so a group may be only a fragment of its pathway.

1. Lysophospholipase L1 (2-acylglycerophosphoethanolamine, n-C16:1) (periplasm), EC 3.1.1.5
   H2O + 1-Acyl-sn-glycero-3-phosphoethanolamine hexadec-9-enoyl <=> H+ + Glycerophosphoethanolamine + hexadecenoate  (cytosol)
   Genes: bin16_IDBA_re-assembly_contigs.fa_assembly.RAST.CDS.905

2. Lysophospholipase L2 (2-acylglycerophosphoethanolamine, n-C12:0), EC 3.1.1.5
   H2O + 2-Acyl-sn-glycero-3-phosphoethanolamine dodecanoyl <=> H+ + Glycerophosphoethanolamine + ddca  (cytosol)
   Genes: bin16_IDBA_re-assembly_contigs.fa_assembly.RAST.CDS.905

3. Lysophospholipase L1 (2-acylglycerophosphoethanolamine, n-C18:1) (periplasm), EC 3.1.1.5
   H2O + L-2-Lysophosphatidylethanolamine <=> H+ + Glycerophosphoethanolamine + octadecenoate  (cytosol)
   Genes: bin16_IDBA_re-assembly_contigs.fa_assembly.RAST.CDS.905

4. Lysophospholipase L2 (2-acylglycerophosphoethanolamine, n-C16:0), EC 3.1.1.5
   H2O + 2-Acyl-sn-glycero-3-phosphoethanolamine (n-C16:0) <=> H+ + Palmitate + Glycerophosphoethanolamine  (cytosol)
   Genes: bin16_IDBA_re-assembly_contigs.fa_assembly.RAST.CDS.905

5. Lysophospholipase L1 (2-acylglycerophosphotidate, n-C16:0) (periplasm), EC 3.1.1.5
   H2O + 1-hexadecanoyl-sn-glycerol 3-phosphate <=> 2 H+ + Glycerol-3-phosphate + Palmitate  (cytosol)
   Genes: bin16_IDBA_re-assembly_contigs.fa_assembly.RAST.CDS.905

6. Lysophospholipase L2 (2-acylglycerophosphotidate, n-C12:0), EC 3.1.1.5
   H2O + 2-dodecanoyl-sn-glycerol 3-phosphate <=> 2 H+ + Glycerol-3-phosphate + ddca  (cytosol)
   Genes: bin16_IDBA_re-assembly_contigs.fa_assembly.RAST.CDS.905

7. Lysophospholipase L1 (2-acylglycerophosphotidate, n-C12:0) (periplasm), EC 3.1.1.5
   H2O + 1-dodecanoyl-sn-glycerol 3-phosphate <=> H+ + Glycerol-3-phosphate + ddca  (cytosol)
   Genes: bin16_IDBA_re-assembly_contigs.fa_assembly.RAST.CDS.905

8. Lysophospholipase L2 (2-acylglycerophosphotidate, n-C18:1), EC 3.1.1.5
   H2O + 2-octadec-11-enoyl-sn-glycerol 3-phosphate <=> 2 H+ + Glycerol-3-phosphate + octadecenoate  (cytosol)
   Genes: bin16_IDBA_re-assembly_contigs.fa_assembly.RAST.CDS.905

9. Lysophospholipase L1 (2-acylglycerophosphotidate, n-C18:1) (periplasm), EC 3.1.1.5
   H2O + 1-octadec-11-enoyl-sn-glycerol 3-phosphate <=> 2 H+ + Glycerol-3-phosphate + octadecenoate  (cytosol)
   Genes: bin16_IDBA_re-assembly_contigs.fa_assembly.RAST.CDS.905

10. Phosphatidylglycerol synthase (n-C16:0), EC 2.7.8.5
   Glycerol-3-phosphate + CDP-1,2-dihexadecanoylglycerol <=> CMP + Phosphatidylglycerophosphate dihexadecanoyl  (cytosol)
   Genes: bin16_IDBA_re-assembly_contigs.fa_assembly.RAST.CDS.309 and bin16_IDBA_re-assembly_contigs.fa_assembly.RAST.CDS.309_mRNA

11. Phosphatidylglycerol synthase (n-C18:1), EC 2.7.8.5
   Glycerol-3-phosphate + CDP-1,2-dioctadec-11-enoylglycerol <=> CMP + Phosphatidylglycerophosphate dioctadec-11-enoyl  (cytosol)
   Genes: bin16_IDBA_re-assembly_contigs.fa_assembly.RAST.CDS.309 and bin16_IDBA_re-assembly_contigs.fa_assembly.RAST.CDS.309_mRNA

12. Lysophospholipase L2 (2-acylglycerophosphotidate, n-C18:0), EC 3.1.1.5
   H2O + 2-octadecanoyl-sn-glycerol 3-phosphate <=> 2 H+ + Glycerol-3-phosphate + ocdca  (cytosol)
   Genes: bin16_IDBA_re-assembly_contigs.fa_assembly.RAST.CDS.905

13. Lysophospholipase L1 (2-acylglycerophosphotidate, n-C18:0) (periplasm), EC 3.1.1.5
   H2O + 1-octadecanoyl-sn-glycerol 3-phosphate <=> H+ + Glycerol-3-phosphate + ocdca  (cytosol)
   Genes: bin16_IDBA_re-assembly_contigs.fa_assembly.RAST.CDS.905

14. Lysophospholipase L2 (2-acylglycerophosphotidate, n-C16:1), EC 3.1.1.5
   H2O + 2-hexadec-9-enoyl-sn-glycerol 3-phosphate <=> 2 H+ + Glycerol-3-phosphate + hexadecenoate  (cytosol)
   Genes: bin16_IDBA_re-assembly_contigs.fa_assembly.RAST.CDS.905

15. glycerol-3-phosphate acyltransferase (C12:0), EC 2.3.1.15
   Glycerol-3-phosphate + Dodecanoyl-ACP => ACP + 1-dodecanoyl-sn-glycerol 3-phosphate  (cytosol)
   Genes: bin16_IDBA_re-assembly_contigs.fa_assembly.RAST.CDS.308 and bin16_IDBA_re-assembly_contigs.fa_assembly.RAST.CDS.308_mRNA

16. Phosphatidylglycerol synthase (n-C18:0), EC 2.7.8.5
   Glycerol-3-phosphate + CDP-1,2-dioctadecanoylglycerol <=> CMP + Phosphatidylglycerophosphate dioctadecanoyl  (cytosol)
   Genes: bin16_IDBA_re-assembly_contigs.fa_assembly.RAST.CDS.309 and bin16_IDBA_re-assembly_contigs.fa_assembly.RAST.CDS.309_mRNA

17. phosphatidylglycerol phosphate phosphatase (n-C18:0), EC 3.1.3.27
   H2O + Phosphatidylglycerophosphate dioctadecanoyl => Phosphate + H+ + Phosphatidylglycerol dioctadecanoyl  (cytosol)

18. Lysophospholipase L2 (2-acylglycerophosphotidate, n-C16:0), EC 3.1.1.5
   H2O + 2-hexadecanoyl-sn-glycerol 3-phosphate <=> 2 H+ + Glycerol-3-phosphate + Palmitate  (cytosol)
   Genes: bin16_IDBA_re-assembly_contigs.fa_assembly.RAST.CDS.905

19. Phosphatidylglycerol synthase (n-C14:1), EC 2.7.8.5
   Glycerol-3-phosphate + CDP-1,2-ditetradec-7-enoylglycerol <=> CMP + Phosphatidylglycerophosphate ditetradec-7-enoyl  (cytosol)
   Genes: bin16_IDBA_re-assembly_contigs.fa_assembly.RAST.CDS.309 and bin16_IDBA_re-assembly_contigs.fa_assembly.RAST.CDS.309_mRNA

20. Lysophospholipase L2 (2-acylglycerophosphotidate, n-C14:0), EC 3.1.1.5
   H2O + 2-tetradecanoyl-sn-glycerol 3-phosphate <=> 2 H+ + Glycerol-3-phosphate + Myristic acid  (cytosol)
   Genes: bin16_IDBA_re-assembly_contigs.fa_assembly.RAST.CDS.905

21. Glycerophosphodiester phosphodiesterase (Glycerophosphoserine), EC 3.1.4.46
   H2O + Glycerophosphoserine <=> L-Serine + H+ + Glycerol-3-phosphate  (cytosol)
   Genes: bin16_IDBA_re-assembly_contigs.fa_assembly.RAST.CDS.31 and bin16_IDBA_re-assembly_contigs.fa_assembly.RAST.CDS.31_mRNA

22. Phosphatidylserine syntase (n-C18:0), EC 2.7.8.8
   L-Serine + CDP-1,2-dioctadecanoylglycerol => CMP + 2 H+ + phosphatidylserine dioctadecanoyl  (cytosol)

23. Phosphatidylserine decarboxylase (n-C18:0), EC 4.1.1.65
   phosphatidylserine dioctadecanoyl + 2 H+ => CO2 + phosphatidylethanolamine dioctadecanoyl  (cytosol)

24. glycerol-3-phosphate acyltransferase (C14:1), EC 2.3.1.15
   2 H+ + Glycerol-3-phosphate + Tetradecenoyl-ACP => ACP + 1-tetradec-7-enoyl-sn-glycerol 3-phosphate  (cytosol)
   Genes: bin16_IDBA_re-assembly_contigs.fa_assembly.RAST.CDS.308 and bin16_IDBA_re-assembly_contigs.fa_assembly.RAST.CDS.308_mRNA

25. Lysophospholipase L1 (2-acylglycerophosphotidate, n-C14:1) (periplasm), EC 3.1.1.5
   H2O + 1-tetradec-7-enoyl-sn-glycerol 3-phosphate => 2 H+ + Glycerol-3-phosphate + tetradecenoate  (cytosol)
   Genes: bin16_IDBA_re-assembly_contigs.fa_assembly.RAST.CDS.905

26. Phosphatidylglycerol synthase (n-C14:0), EC 2.7.8.5
   Glycerol-3-phosphate + CDP-1,2-ditetradecanoylglycerol <=> CMP + Phosphatidylglycerophosphate ditetradecanoyl  (cytosol)
   Genes: bin16_IDBA_re-assembly_contigs.fa_assembly.RAST.CDS.309 and bin16_IDBA_re-assembly_contigs.fa_assembly.RAST.CDS.309_mRNA

27. glycerol-3-phosphate acyltransferase (C16:0), EC 2.3.1.15
   2 H+ + Glycerol-3-phosphate + Palmitoyl-ACP => ACP + 1-hexadecanoyl-sn-glycerol 3-phosphate  (cytosol)
   Genes: bin16_IDBA_re-assembly_contigs.fa_assembly.RAST.CDS.308 and bin16_IDBA_re-assembly_contigs.fa_assembly.RAST.CDS.308_mRNA

28. Lysophospholipase L1 (2-acylglycerophosphotidate, n-C16:1) (periplasm), EC 3.1.1.5
   H2O + 1-hexadec-9-enoyl-sn-glycerol 3-phosphate <=> 2 H+ + Glycerol-3-phosphate + hexadecenoate  (cytosol)
   Genes: bin16_IDBA_re-assembly_contigs.fa_assembly.RAST.CDS.905

29. Lysophospholipase L1 (2-acylglycerophosphotidate, n-C14:0) (periplasm), EC 3.1.1.5
   H2O + 1-tetradecanoyl-sn-glycerol 3-phosphate <=> H+ + Glycerol-3-phosphate + Myristic acid  (cytosol)
   Genes: bin16_IDBA_re-assembly_contigs.fa_assembly.RAST.CDS.905

30. Phosphatidylglycerol synthase (n-C12:0), EC 2.7.8.5
   Glycerol-3-phosphate + CDP-1,2-didodecanoylglycerol <=> CMP + Phosphatidylglycerophosphate didodecanoyl  (cytosol)
   Genes: bin16_IDBA_re-assembly_contigs.fa_assembly.RAST.CDS.309 and bin16_IDBA_re-assembly_contigs.fa_assembly.RAST.CDS.309_mRNA

31. Phosphatidylglycerol synthase (n-C16:1), EC 2.7.8.5
   Glycerol-3-phosphate + CDP-1,2-dihexadec-9-enoylglycerol <=> CMP + Phosphatidylglycerophosphate dihexadec-9-enoyl  (cytosol)
   Genes: bin16_IDBA_re-assembly_contigs.fa_assembly.RAST.CDS.309 and bin16_IDBA_re-assembly_contigs.fa_assembly.RAST.CDS.309_mRNA

32. glycerol-3-phosphate acyltransferase (C18:0), EC 2.3.1.15
   Octadecanoyl-ACP + H+ + Glycerol-3-phosphate => ACP + 1-octadecanoyl-sn-glycerol 3-phosphate  (cytosol)

33. 1-octadecanoyl-sn-glycerol 3-phosphate O-acyltransferase (n-C18:0), EC 2.3.1.51
   2 H+ + Octadecanoyl-ACP + 1-octadecanoyl-sn-glycerol 3-phosphate => ACP + 1,2-dioctadecanoyl-sn-glycerol 3-phosphate  (cytosol)

34. CDP-diacylglycerol synthetase (n-C18:0), EC 2.7.7.41
   CTP + 1,2-dioctadecanoyl-sn-glycerol 3-phosphate => PPi + H+ + CDP-1,2-dioctadecanoylglycerol  (cytosol)
   Genes: bin16_IDBA_re-assembly_contigs.fa_assembly.RAST.CDS.694_mRNA and bin16_IDBA_re-assembly_contigs.fa_assembly.RAST.CDS.694

35. Phosphatidate phosphatase (n-C18:0), EC 3.1.3.4
   H2O + 1,2-dioctadecanoyl-sn-glycerol 3-phosphate => Phosphate + H+ + 1,2-Diacyl-sn-glycerol dioctadecanoyl  (cytosol)

36. CTP:sn-glycerol-3-phosphate cytidylyltransferase, EC 2.7.7.39
   CTP + Glycerol-3-phosphate => PPi + CDPglycerol  (cytosol)

37. Lysophospholipase L2 (2-acylglycerophosphoethanolamine, n-C14:0), EC 3.1.1.5
   H2O + 2-Acyl-sn-glycero-3-phosphoethanolamine tetradecanoyl <=> H+ + Glycerophosphoethanolamine + Myristic acid  (cytosol)
   Genes: bin16_IDBA_re-assembly_contigs.fa_assembly.RAST.CDS.905

38. Lysophospholipase L2 (2-acylglycerophosphoethanolamine, n-C18:1), EC 3.1.1.5
   H2O + 2-Acyl-sn-glycero-3-phosphoethanolamine octadec-11-enoyl <=> H+ + Glycerophosphoethanolamine + octadecenoate  (cytosol)
   Genes: bin16_IDBA_re-assembly_contigs.fa_assembly.RAST.CDS.905

39. Lysophospholipase L2 (2-acylglycerophosphoethanolamine, n-C18:0), EC 3.1.1.5
   H2O + 2-Acyl-sn-glycero-3-phosphoethanolamine (n-C18:0) <=> H+ + Glycerophosphoethanolamine + ocdca  (cytosol)
   Genes: bin16_IDBA_re-assembly_contigs.fa_assembly.RAST.CDS.905

40. Lysophospholipase L1 (2-acylglycerophosphoethanolamine, n-C14:0) (periplasm), EC 3.1.1.5
   H2O + 1-Acyl-sn-glycero-3-phosphoethanolamine tetradecanoyl <=> H+ + Glycerophosphoethanolamine + Myristic acid  (cytosol)
   Genes: bin16_IDBA_re-assembly_contigs.fa_assembly.RAST.CDS.905

41. Lysophospholipase L1 (2-acylglycerophosphoethanolamine, n-C12:0) (periplasm), EC 3.1.1.5
   H2O + 1-Acyl-sn-glycero-3-phosphoethanolamine dodecanoyl <=> H+ + Glycerophosphoethanolamine + ddca  (cytosol)
   Genes: bin16_IDBA_re-assembly_contigs.fa_assembly.RAST.CDS.905

42. sn-Glycero-3-phosphoethanolamine glycerophosphohydrolase, EC 3.1.4.46, 3.1.4.2
   H2O + Glycerophosphoethanolamine => H+ + Glycerol-3-phosphate + Aminoethanol  (cytosol)
   Genes: bin16_IDBA_re-assembly_contigs.fa_assembly.RAST.CDS.31 and bin16_IDBA_re-assembly_contigs.fa_assembly.RAST.CDS.31_mRNA

43. Lysophospholipase L1 (2-acylglycerophosphoethanolamine, n-C16:0) (periplasm), EC 3.1.1.5
   H2O + 1-Acyl-sn-glycero-3-phosphoethanolamine hexadecanoyl <=> H+ + Palmitate + Glycerophosphoethanolamine  (cytosol)
   Genes: bin16_IDBA_re-assembly_contigs.fa_assembly.RAST.CDS.905

44. Lysophospholipase L1 (2-acylglycerophosphoglycerol, n-C16:0) (periplasm), EC 3.1.1.5
   H2O + 1-Acyl-sn-glycero-3-phosphoglycerol hexadecanoyl <=> H+ + Palmitate + Glycerophosphoglycerol  (cytosol)
   Genes: bin16_IDBA_re-assembly_contigs.fa_assembly.RAST.CDS.905

45. Lysophospholipase L2 (2-acylglycerophosphoglycerol, n-C16:0), EC 3.1.1.5
   H2O + 2-Acyl-sn-glycero-3-phosphoglycerol hexadecanoyl <=> H+ + Palmitate + Glycerophosphoglycerol  (cytosol)
   Genes: bin16_IDBA_re-assembly_contigs.fa_assembly.RAST.CDS.905

46. Glycerophosphodiester phosphodiesterase (Glycerophosphoglycerol), EC 3.1.4.46
   H2O + Glycerophosphoglycerol => H+ + Glycerol-3-phosphate + Glycerol  (cytosol)
   Genes: bin16_IDBA_re-assembly_contigs.fa_assembly.RAST.CDS.31 and bin16_IDBA_re-assembly_contigs.fa_assembly.RAST.CDS.31_mRNA

47. Lysophospholipase L1 (2-acylglycerophosphoglycerol, n-C16:1) (periplasm), EC 3.1.1.5
   H2O + 1-Acyl-sn-glycero-3-phosphoglycerol hexadec-9-enoyl <=> H+ + Glycerophosphoglycerol + hexadecenoate  (cytosol)
   Genes: bin16_IDBA_re-assembly_contigs.fa_assembly.RAST.CDS.905

48. Lysophospholipase L2 (2-acylglycerophosphoglycerol, n-C12:0), EC 3.1.1.5
   H2O + 2-Acyl-sn-glycero-3-phosphoglycerol dodecanoyl <=> H+ + ddca + Glycerophosphoglycerol  (cytosol)
   Genes: bin16_IDBA_re-assembly_contigs.fa_assembly.RAST.CDS.905

49. Lysophospholipase L1 (2-acylglycerophosphoglycerol, n-C12:0) (periplasm), EC 3.1.1.5
   H2O + 1-Acyl-sn-glycero-3-phosphoglycerol dodecanoyl <=> H+ + ddca + Glycerophosphoglycerol  (cytosol)
   Genes: bin16_IDBA_re-assembly_contigs.fa_assembly.RAST.CDS.905

50. Lysophospholipase L1 (2-acylglycerophosphoglycerol, n-C18:0) (periplasm), EC 3.1.1.5
   H2O + 1-Acyl-sn-glycero-3-phosphoglycerol octadecanoyl <=> H+ + ocdca + Glycerophosphoglycerol  (cytosol)
   Genes: bin16_IDBA_re-assembly_contigs.fa_assembly.RAST.CDS.905

51. Lysophospholipase L2 (2-acylglycerophosphoglycerol, n-C18:0), EC 3.1.1.5
   H2O + 2-Acyl-sn-glycero-3-phosphoglycerol octadecanoyl <=> H+ + ocdca + Glycerophosphoglycerol  (cytosol)
   Genes: bin16_IDBA_re-assembly_contigs.fa_assembly.RAST.CDS.905

52. Lysophospholipase L1 (2-acylglycerophosphoglycerol, n-C14:1) (periplasm), EC 3.1.1.5
   H2O + 1-Acyl-sn-glycero-3-phosphoglycerol tetradec-7-enoyl <=> H+ + Glycerophosphoglycerol + tetradecenoate  (cytosol)
   Genes: bin16_IDBA_re-assembly_contigs.fa_assembly.RAST.CDS.905

53. Lysophospholipase L2 (2-acylglycerophosphoglycerol, n-C14:0), EC 3.1.1.5
   H2O + 2-Acyl-sn-glycero-3-phosphoglycerol tetradecanoyl <=> H+ + Glycerophosphoglycerol + Myristic acid  (cytosol)
   Genes: bin16_IDBA_re-assembly_contigs.fa_assembly.RAST.CDS.905

54. Lysophospholipase L2 (2-acylglycerophosphoglycerol, n-C18:1), EC 3.1.1.5
   H2O + 2-Acyl-sn-glycero-3-phosphoglycerol octadec-11-enoyl <=> H+ + Glycerophosphoglycerol + octadecenoate  (cytosol)
   Genes: bin16_IDBA_re-assembly_contigs.fa_assembly.RAST.CDS.905

55. Lysophospholipase L1 (2-acylglycerophosphoglycerol, n-C14:0) (periplasm), EC 3.1.1.5
   H2O + 1-Acyl-sn-glycero-3-phosphoglycerol tetradecanoyl <=> H+ + Glycerophosphoglycerol + Myristic acid  (cytosol)
   Genes: bin16_IDBA_re-assembly_contigs.fa_assembly.RAST.CDS.905

56. Lysophospholipase L1 (2-acylglycerophosphoglycerol, n-C18:1) (periplasm), EC 3.1.1.5
   H2O + 1-Acyl-sn-glycero-3-phosphoglycerol octadec-11-enoyl <=> H+ + Glycerophosphoglycerol + octadecenoate  (cytosol)
   Genes: bin16_IDBA_re-assembly_contigs.fa_assembly.RAST.CDS.905

57. Lysophospholipase L2 (2-acylglycerophosphoglycerol, n-C16:1), EC 3.1.1.5
   H2O + 2-Acyl-sn-glycero-3-phosphoglycerol hexadec-9-enoyl <=> H+ + Glycerophosphoglycerol + hexadecenoate  (cytosol)
   Genes: bin16_IDBA_re-assembly_contigs.fa_assembly.RAST.CDS.905

58. Lysophospholipase L2 (2-acylglycerophosphoethanolamine, n-C16:1), EC 3.1.1.5
   H2O + 2-Acyl-sn-glycero-3-phosphoethanolamine hexadec-9-enoyl <=> H+ + Glycerophosphoethanolamine + hexadecenoate  (cytosol)
   Genes: bin16_IDBA_re-assembly_contigs.fa_assembly.RAST.CDS.905

59. Lysophospholipase L1 (2-acylglycerophosphoethanolamine, n-C14:1) (periplasm), EC 3.1.1.5
   H2O + 1-Acyl-sn-glycero-3-phosphoethanolamine tetradec-7-enoyl <=> H+ + Glycerophosphoethanolamine + tetradecenoate  (cytosol)
   Genes: bin16_IDBA_re-assembly_contigs.fa_assembly.RAST.CDS.905

60. CDP-diacylglycerol synthetase (n-C14:1), EC 2.7.7.41
   CTP + 1,2-ditetradec-7-enoyl-sn-glycerol 3-phosphate => PPi + H+ + CDP-1,2-ditetradec-7-enoylglycerol  (cytosol)
   Genes: bin16_IDBA_re-assembly_contigs.fa_assembly.RAST.CDS.694_mRNA and bin16_IDBA_re-assembly_contigs.fa_assembly.RAST.CDS.694

61. sn-Glycero-3-phosphocholine glycerophosphohydrolase, EC 3.1.4.46, 3.1.4.2
   H2O + Glycerophosphocholine => H+ + Glycerol-3-phosphate + Choline  (cytosol)
   Genes: bin16_IDBA_re-assembly_contigs.fa_assembly.RAST.CDS.31 and bin16_IDBA_re-assembly_contigs.fa_assembly.RAST.CDS.31_mRNA

62. CDP-diacylglycerol synthetase (n-C12:0), EC 2.7.7.41
   CTP + 1,2-didodecanoyl-sn-glycerol 3-phosphate => PPi + H+ + CDP-1,2-didodecanoylglycerol  (cytosol)
   Genes: bin16_IDBA_re-assembly_contigs.fa_assembly.RAST.CDS.694_mRNA and bin16_IDBA_re-assembly_contigs.fa_assembly.RAST.CDS.694

63. CDP-diacylglycerol synthetase (n-C16:1), EC 2.7.7.41
   CTP + 1,2-dihexadec-9-enoyl-sn-glycerol 3-phosphate => PPi + H+ + CDP-1,2-dihexadec-9-enoylglycerol  (cytosol)
   Genes: bin16_IDBA_re-assembly_contigs.fa_assembly.RAST.CDS.694_mRNA and bin16_IDBA_re-assembly_contigs.fa_assembly.RAST.CDS.694

64. Lysophospholipase L2 (2-acylglycerophosphoglycerol, n-C14:1), EC 3.1.1.5
   H2O + 2-Acyl-sn-glycero-3-phosphoglycerol tetradec-7-enoyl => H+ + Glycerophosphoglycerol + tetradecenoate  (cytosol)
   Genes: bin16_IDBA_re-assembly_contigs.fa_assembly.RAST.CDS.905

65. Lysophospholipase L2 (2-acylglycerophosphoethanolamine, n-C14:1), EC 3.1.1.5
   H2O + 2-Acyl-sn-glycero-3-phosphoethanolamine tetradec-7-enoyl => H+ + Glycerophosphoethanolamine + tetradecenoate  (cytosol)
   Genes: bin16_IDBA_re-assembly_contigs.fa_assembly.RAST.CDS.905

66. CDP-diacylglycerol synthetase (n-C18:1), EC 2.7.7.41
   CTP + 1,2-dioctadec-11-enoyl-sn-glycerol 3-phosphate => PPi + H+ + CDP-1,2-dioctadec-11-enoylglycerol  (cytosol)
   Genes: bin16_IDBA_re-assembly_contigs.fa_assembly.RAST.CDS.694_mRNA and bin16_IDBA_re-assembly_contigs.fa_assembly.RAST.CDS.694

67. CDP-diacylglycerol synthetase (n-C16:0), EC 2.7.7.41
   CTP + 1,2-dihexadecanoyl-sn-glycerol 3-phosphate => PPi + H+ + CDP-1,2-dihexadecanoylglycerol  (cytosol)
   Genes: bin16_IDBA_re-assembly_contigs.fa_assembly.RAST.CDS.694_mRNA and bin16_IDBA_re-assembly_contigs.fa_assembly.RAST.CDS.694

68. Lysophospholipase L1 (2-acylglycerophosphoethanolamine, n-C18:0) (periplasm), EC 3.1.1.5
   H2O + H+ + L-2-Lysophosphatidylethanolamine => Glycerophosphoethanolamine + ocdca  (cytosol)
   Genes: bin16_IDBA_re-assembly_contigs.fa_assembly.RAST.CDS.905

69. Lysophospholipase L2 (2-acylglycerophosphotidate, n-C14:1), EC 3.1.1.5
   H2O + 2-tetradec-7-enoyl-sn-glycerol 3-phosphate => 2 H+ + Glycerol-3-phosphate + tetradecenoate  (cytosol)
   Genes: bin16_IDBA_re-assembly_contigs.fa_assembly.RAST.CDS.905

70. CDP-diacylglycerol synthetase (n-C14:0), EC 2.7.7.41
   CTP + 1,2-ditetradecanoyl-sn-glycerol 3-phosphate => PPi + H+ + CDP-1,2-ditetradecanoylglycerol  (cytosol)
   Genes: bin16_IDBA_re-assembly_contigs.fa_assembly.RAST.CDS.694_mRNA and bin16_IDBA_re-assembly_contigs.fa_assembly.RAST.CDS.694

71. sn-Glycerol-3-phosphate:NAD+ 2-oxidoreductase, EC 1.1.1.8, 1.1.1.94
   NADH + H+ + Glycerone-phosphate => NAD + Glycerol-3-phosphate  (cytosol)

Genes: bin16_IDBA_re-assembly_contigs.fa_assembly.RAST.CDS.905, bin16_IDBA_re-assembly_contigs.fa_assembly.RAST.CDS.694_mRNA, bin16_IDBA_re-assembly_contigs.fa_assembly.RAST.CDS.694, bin16_IDBA_re-assembly_contigs.fa_assembly.RAST.CDS.31, bin16_IDBA_re-assembly_contigs.fa_assembly.RAST.CDS.31_mRNA, bin16_IDBA_re-assembly_contigs.fa_assembly.RAST.CDS.309, bin16_IDBA_re-assembly_contigs.fa_assembly.RAST.CDS.309_mRNA, bin16_IDBA_re-assembly_contigs.fa_assembly.RAST.CDS.308, bin16_IDBA_re-assembly_contigs.fa_assembly.RAST.CDS.308_mRNA

Subsystem: Glycerophospholipid metabolism